One subsystem of Path2Models BMID000000141327, a genome-scale metabolic model of Enterobacter aerogenes (strain ATCC 13048 / DSM 30053 / JCM 1235 / KCTC 2190 / NBRC 13534 / NCIMB 10102 / NCTC 10006): 16 reactions and 34 genes.
The model assigns no subsystems; reactions are grouped by the KEGG pathway of their KEGG reaction, so a group may be only a fragment of its pathway. Arrows are two-way because the pipeline did not curate directions.

reaction | equation | compartment | EC | gene rule | PMID
ATP:L-aspartate 4-phosphotransferase | ATP + L-aspartate(1-) <=> 4-phosphonato-L-aspartic acid(2-) + ADP | intracellular | 2.7.2.4 | EAE_07600 or EAE_08340 or EAE_10685 or MetaCyc_GHNA_1538_MONOMER or MetaCyc_GHNA_1710_MONOMER or MetaCyc_GHNA_2183_MONOMER | -
L-Aspartate-4-semialdehyde:NADP+ oxidoreductase (phosphorylating) | H(+) + 4-phosphonato-L-aspartic acid(2-) + NADPH <=> L-aspartate 4-semialdehyde + NADP(+) + phosphate | intracellular | 1.2.1.11 | EAE_05400 or MetaCyc_GHNA_1095_MONOMER | -
L-Homoserine:NAD+ oxidoreductase | H(+) + NADH(2-) + L-aspartate 4-semialdehyde <=> L-homoserine zwitterion + NAD(+) | intracellular | 1.1.1.3 | EAE_07600 or EAE_10685 | -
L-homoserine:NADP+ oxidoreductase | H(+) + L-aspartate 4-semialdehyde + NADPH <=> L-homoserine zwitterion + NADP(+) | intracellular | 1.1.1.3 | EAE_07600 or EAE_10685 or MetaCyc_GHNA_1538_MONOMER | -
2,3,4,5-Tetrahydrodipicolinate:NADP+ oxidoreductase | H(+) + NADPH + (S)-2,3-dihydrodipicolinate <=> (S)-2,3,4,5-tetrahydrodipicolinate(2-) + NADP(+) | intracellular | 1.3.1.26 | EAE_10970 | -
2,3,4,5-Tetrahydrodipicolinate:NAD+ oxidoreductase | H(+) + NADH(2-) + (S)-2,3-dihydrodipicolinate <=> (S)-2,3,4,5-tetrahydrodipicolinate(2-) + NAD(+) | intracellular | 1.3.1.26 | EAE_10970 | -
Succinyl-CoA:2,3,4,5-tetrahydropyridine-2,6-dicarboxylate N-succinyltransferase | H2O + (S)-2,3,4,5-tetrahydrodipicolinate(2-) + succinyl-CoA(5-) <=> CoA + L-2-succinylamino-6-oxoheptanedioate(3-) | intracellular | 2.3.1.117 | EAE_11625 | -
N-Succinyl-L-2,6-diaminoheptanedioate:2-oxoglutarate amino-transferase | L-2-succinylamino-6-oxoheptanedioate(3-) + L-glutamate <=> N-(3-carboxylatopropionyl)-LL-2,6-diaminopimelate(2-) + 2-oxoglutarate | intracellular | 2.6.1.17 | EAE_05085 or MetaCyc_GHNA_1032_MONOMER | -
N-Succinyl-LL-2,6-diaminoheptanedioate amidohydrolase | succinate(2-) + (2S,6S)-2,6-diaminopimelic acid dizwitterion <=> N-(3-carboxylatopropionyl)-LL-2,6-diaminopimelate(2-) + H2O | intracellular | 3.5.1.18 | EAE_00495 or MetaCyc_GHNA_103_MONOMER | -
R04336 | H(+) + H2O + (S)-2,3,4,5-tetrahydrodipicolinate(2-) <=> (S)-2-amino-6-oxopimelate | intracellular | 3.5.99.- | - | -
L-aspartate-4-semialdehyde hydro-lyase [adding pyruvate and cyclizing; (2S,4S)-4-hydroxy-2,3,4,5-tetrahydrodipicolinate-forming] | pyruvate + L-aspartate 4-semialdehyde <=> H(+) + H2O + (4S)-4-hydroxy-2,3,4,5-tetrahydro-(2S)-dipicolinate | intracellular | 4.3.3.-, 4.3.3.7 | EAE_00530 or EAE_07455 or EAE_10395 or EAE_18590 or EAE_23010 or MetaCyc_GHNA_110_MONOMER or MetaCyc_GHNA_1509_MONOMER or MetaCyc_GHNA_2122_MONOMER or MetaCyc_GHNA_3784_MONOMER or MetaCyc_GHNA_4660_MONOMER | -
UDP-N-acetylmuramoyl-L-alanyl-D-glutamyl-meso-2,6-diaminoheptanedioate:D-alanyl-D-alanine ligase(ADP-forming) | H(+) + UDP-N-acetylmuramoyl-L-alanyl-D-glutamyl-6-carboxy-L-lysyl-D-alanyl-D-alanine + ADP + phosphate <=> UDP-N-acetylmuramoyl-L-alanyl-D-gamma-glutamyl-meso-2,6-diaminoheptanedioate(4-) + ATP + D-alanyl-D-alanine | intracellular | 6.3.2.10, 6.3.2.15 | EAE_11240 or MetaCyc_GHNA_2292_MONOMER | -
UDP-N-acetylmuramoyl-L-alanyl-D-glutamate:(L)-meso-2,6-diaminoheptanedioate gamma-ligase (ADP-forming) | H(+) + UDP-N-acetylmuramoyl-L-alanyl-D-gamma-glutamyl-meso-2,6-diaminoheptanedioate(4-) + ADP + phosphate <=> ATP + meso-2,6-diaminopimelic acid dizwitterion + UDP-N-acetylmuramoyl-L-alanyl-D-glutamate(4-) | intracellular | 6.3.2.13 | EAE_11235 or MetaCyc_GHNA_2291_MONOMER | -
LL-2,6-Diaminoheptanedioate 2-epimerase | (2S,6S)-2,6-diaminopimelic acid dizwitterion <=> meso-2,6-diaminopimelic acid dizwitterion | intracellular | 5.1.1.7 | EAE_07890 or MetaCyc_GHNA_1607_MONOMER | -
meso-2,6-diaminoheptanedioate carboxy-lyase (L-lysine-forming) | H(+) + meso-2,6-diaminopimelic acid dizwitterion <=> CO(2) + L-lysinium(1+) | intracellular | 4.1.1.20 | EAE_02200 or MetaCyc_GHNA_453_MONOMER | -
2-Hydroxybutane-1,2,4-tricarboxylate hydro-lyase | H2O + but-1-ene-1,2,4-tricarboxylate <=> (2R)-homocitrate | intracellular | 4.2.1.114, 4.2.1.36, 4.2.1.79 | EAE_10895 or EAE_21330 | -

Subsystem: Lysine biosynthesis